One subsystem of EMBL GEMs Alloiococcus otitis ATCC 51267, a genome-scale metabolic model of Alloiococcus otitis ATCC 51267: 5 reactions and 3 genes.
The model file names no subsystems; reactions are grouped by the subsystem or pathway that their identifiers have in BiGG, VMH, KEGG or MetaCyc, so a group may be only a fragment of its pathway.

- Reduced glutathione + H2O <=> Cys-Gly + L-Glutamate in the extracellular space. Gamma glutamyltransferase (EC 3.4.19, 3.4.19.13), encoded by WP_003777855.1.
- Reduced thioredoxin + L methionine R oxide => H2O + L-Methionine + Oxidized thioredoxin in the cytosol. L methionine R oxide reductase  trdrd, encoded by WP_003776068.1.
- Hydrogen peroxide + L-Methionine => H2O + L methionine R oxide in the cytosol. L methionine R oxide  H2O2, encoded by WP_003776068.1.
- Hydrogen peroxide + L-Methionine => H2O + L Methionine S oxide in the cytosol. L methionine S oxide reductase  H2O2, encoded by WP_003777076.1.
- Reduced thioredoxin + L Methionine S oxide => H2O + L-Methionine + Oxidized thioredoxin in the cytosol. L methionine S oxide reductase  trdrd (EC 1.8.4.13, 1.8.4.14), encoded by WP_003777076.1.

Genes: WP_003777855.1, WP_003776068.1, WP_003777076.1

Subsystem: Amino acids and related molecules